2_gapfilling_blastp (AuReMe/MeneVal): 5-aminoimidazole ribonucleotide biosynthesis I
Organism: an organism or community that the file does not name
5 reactions and 5 genes.

1. Phosphoribosylamine--glycine ligase
   glycine + 5-phospho-β-D-ribosylamine + ATP → H+ + ADP + phosphate + N1-(5-phospho-β-D-ribosyl)glycinamide  (cytosol)
   Genes: c4963

2. Phosphoribosylglycinamide formyltransferase
   N1-(5-phospho-β-D-ribosyl)glycinamide + an N10-formyltetrahydrofolate ⇌ a tetrahydrofolate + N2-formyl-N1-(5-phospho-β-D-ribosyl)glycinamide + H+  (cytosol)
   Genes: (c3018) or (c4963)

3. Phosphoribosylformylglycinamidine synthase
   ATP + L-glutamine + N2-formyl-N1-(5-phospho-β-D-ribosyl)glycinamide + H2O → H+ + L-glutamate + ADP + phosphate + 2-(formamido)-N1-(5-phospho-β-D-ribosyl)acetamidine  (cytosol)
   Genes: c3080

4. Phosphoribosylformylglycinamidine cyclo-ligase
   2-(formamido)-N1-(5-phospho-β-D-ribosyl)acetamidine + ATP → H+ + ADP + phosphate + 5-amino-1-(5-phospho-β-D-ribosyl)imidazole  (cytosol)
   Genes: c3017

5. Amidophosphoribosyltransferase
   5-phospho-β-D-ribosylamine + L-glutamate + diphosphate ⇌ 5-phospho-α-D-ribose 1-diphosphate + L-glutamine + H2O  (cytosol)
   Genes: c2856

Genes: c3017, c3080, c3018, c4963, c2856